gapfilled_cpd00220_c0 (C-CoMP-STC/GEM-mit1002): Glyoxylate and dicarboxylate metabolism
Organism: an organism or community that the file does not name
14 reactions and 15 genes.
The model file names no subsystems; reactions are grouped by the subsystem or pathway that their identifiers have in BiGG, VMH, KEGG or MetaCyc, so a group may be only a fragment of its pathway.

1. (R)-Glycerate:NAD+ oxidoreductase (rxn01280_c0), EC 1.1.1.60
   NAD + Glycerate ⇌ NADH + H+ + Tartronate semialdehyde  (cytosol)
   Genes: 1897

2. hydroxypyruvate aldose-ketose-isomerase (rxn01015_c0), EC 5.3.1.22
   Hydroxypyruvate ⇌ Tartronate semialdehyde  (cytosol)
   Genes: 354

3. (R)-Glycerate:NADP+ oxidoreductase (rxn01281_c0), EC 1.1.1.60
   NADP + Glycerate ⇌ NADPH + H+ + Tartronate semialdehyde  (cytosol)
   Genes: 1897

4. isocitrate glyoxylate-lyase (succinate-forming) (rxn00336_c0), EC 4.1.3.1
   Isocitrate ⇌ Succinate + Glyoxalate  (cytosol)
   Genes: 2733

5. 4-hydroxy-2-oxoglutarate glyoxylate-lyase (pyruvate-forming) (rxn00328_c0), EC 4.1.3.16, 4.1.3.42
   4-Hydroxy-2-oxoglutarate ⇌ Pyruvate + Glyoxalate  (cytosol)
   Genes: (2320 or 2349) and (2320 or 2349)

6. Glycolate:NAD+ oxidoreductase (rxn00512_c0), EC 1.1.1.26, 1.1.1.29, 1.1.99.14
   NAD + Glycolate ⇌ NADH + Glyoxalate + H+  (cytosol)

7. Glycolate:NADP+ oxidoreductase (rxn00324_c0), EC 1.1.1.26, 1.1.1.79
   NADP + Glycolate ⇌ NADPH + Glyoxalate + H+  (cytosol)

8. hydrogen-peroxide:hydrogen-peroxide oxidoreductase (rxn00006_c0), EC 1.11.1.21, 1.11.1.6
   2 H2O + O2 → 2 H2O2  (cytosol)
   Genes: 3418 or 447 or 2381 or 3236 or 2428

9. 10-Formyltetrahydrofolate amidohydrolase (rxn00691_c0), EC 3.5.1.10
   H2O + 10-Formyltetrahydrofolate → Formate + H+ + Tetrahydrofolate  (cytosol)
   Genes: 387

10. Formate:NAD+ oxidoreductase (rxn00371_c0), EC 1.17.1.9, 1.2.1.2
   NAD + Formate → NADH + CO2  (cytosol)
   Genes: 1644

11. glycine synthase (rxn00908_c0), EC 1.4.4.2, 1.8.1.4, 2.1.2.10
   NAD + Glycine + Tetrahydrofolate ⇌ NADH + CO2 + NH3 + 5-10-Methylenetetrahydrofolate  (cytosol)

12. L-Glutamate:ferredoxin oxidoreductase (transaminating) (rxn12822_c0), EC 1.4.7.1
   2 L-Glutamate + 2 Oxidizedferredoxin ⇌ 2-Oxoglutarate + L-Glutamine + 2 H+ + 2 Reducedferredoxin  (cytosol)
   Genes: 2045

13. 2-Phosphoglycolate phosphohydrolase (rxn00980_c0), EC 3.1.3.18
   H2O + 2-Phosphoglycolate → Phosphate + Glycolate  (cytosol)
   Genes: 2146 or 1657

14. glycolaldehyde:NAD+ oxidoreductase (rxn00979_c0), EC 1.2.1.21
   H2O + NAD + Glycolaldehyde → NADH + 2 H+ + Glycolate  (cytosol)

Genes: 1897, 2733, 354, 3418, 447, 2381, 3236, 2428, 2320, 2349, 387, 2045, 1644, 2146, 1657